2702.513 (emmamglass/bacterialvaginosis_interactions): Amino sugar and nucleotide sugar metabolism
Organism: Gardnerella vaginalis
11 reactions and 4 genes.
The model file names no subsystems; reactions are grouped by the subsystem or pathway that their identifiers have in BiGG, VMH, KEGG or MetaCyc, so a group may be only a fragment of its pathway.
Identifiers like gva:HMPREF0424_1148 are KEGG genes, often of other species, which seem to stand in for this genome's matching genes.

1. Phosphoglucosamine Mutase (rxn32450_c), EC 5.4.2.10
   D-Glucosamine phosphate <=> D-Glucosamine1-phosphate  (cytosol)
   Genes: gva:HMPREF0424_1148

2. Glucosamine-1-Phosphate N-Acetyltransferase (rxn30020_c), EC 2.3.1.157
   Acetyl-CoA + D-Glucosamine1-phosphate => CoA + H+ + N-Acetyl-D-glucosamine1-phosphate  (cytosol)
   Genes: gva:HMPREF0424_1013

3. Udp-N-Acetylglucosamine Diphosphorylase (rxn30068_c), EC 2.7.7.23
   N-Acetyl-D-glucosamine1-phosphate + UTP <=> PPi + UDP-N-acetylglucosamine  (cytosol)
   Genes: gva:HMPREF0424_1013

4. Phosphoenolpyruvate:Udp-N-Acetyl-D-Glucosamine 1-Carboxyvinyl-Transferase (rxn00461_c), EC 2.5.1.7
   UDP-N-acetylglucosamine + Phosphoenolpyruvate => UDP-N-acetylglucosamine enolpyruvate + Phosphate  (cytosol)

5. UDP-N-acetylmuramate:NADP+ oxidoreductase (rxn02285_c), EC 1.1.1.158, 1.3.1.98
   NADP + UDP-MurNAc <=> NADPH + H+ + UDP-N-acetylglucosamine enolpyruvate  (cytosol)

6. chitobiose N-acetylglucosaminohydrolase (rxn15005_c), EC 3.2.1.52
   Chitobiose + H2O <=> 2 N-Acetyl-beta-D-glucosamine  (cytosol)
   Genes: vig:BKP57_05100

7. Udp-4-Deoxy-4-Formamido-L-Arabinose:Undecaprenyl-Phosphate 4-Deoxy-4-Formamido-L-Arabinosyltransferase (rxn07476_c), EC 2.4.2.-, 2.7.8.30
   UDP-L-Ara4FN + H+ + Undecaprenylphosphate <=> Undecaprenyl phosphate alpha-L-Ara4FN + UDP  (cytosol)
   Genes: dao:Desac_2864

8. N-Acetyl-D-Glucosamine 2-Epimerase (rxn00897_c), EC 2.7.1.59, 5.1.3.8
   N-Acetyl-D-glucosamine <=> N-Acetyl-D-mannosamine  (cytosol)

9. N-Acetyl-D-Mannosamine N-Acetylmannosaminohydrolase (rxn01953_c), EC 3.2.1.-, 5.1.3.14
   UDP + N-Acetyl-D-mannosamine <=> H2O + UDP-N-acetyl-D-mannosamine  (cytosol)

10. Protein-N(pai)-phosphohistidine:sugar N(pai)-phosphotransferase (rxn14191_c), EC 2.7.1.69
   N-Acetylmuramate + Protein N-pros-phosphohistidine <=> MurNAc 6-phosphate + Protein histidine  (cytosol)

11. D-Glucosamine-6-Phosphate Aminohydrolase (Ketol Isomerizing) (rxn15061_c), EC 3.5.99.6
   H2O + D-Glucosamine phosphate <=> NH3 + 6-O-phosphonato-beta-D-fructofuranose  (cytosol)

Genes: gva:HMPREF0424_1148, gva:HMPREF0424_1013, vig:BKP57_05100, dao:Desac_2864